Exchange and demand reactions in an organism or community that the file does not name
Subsystem of bin67.mdl (vicru93/Community-scale-metabolic-modelling-in-AD), a genome-scale metabolic model of an organism or community that the file does not name. It holds 75 reactions.

Boundary reactions, extracellular space, both ways: D-Lactate; Pyruvate; Ala-Leu; H+; gly-pro-L; Gly-Leu; ABEE; Gly-Cys; Cl-; N-Acetyl-D-chondrosamine; L-Glutamate; Citrate; Co2+; ala-L-glu-L; Gly-Met; gly-asn-L; L-Malate; L-Tryptophan; ala-L-asp-L; CO2; Cu2+; Tetrathionate; gly-asp-L; Ala-His; Adenosine 3-5-bisphosphate; Phosphate; met-L-ala-L; Hg2+; Inosine; Gly-Tyr; GSH; Zn2+; L-Threonine; 4-Hydroxybenzoate; fe3; L-Aspartate; Methanamine; L-Methionine; Gly-Gln; Na+; Enterobactin; Ca2+; L-Glutamine; S-Adenosyl-L-methionine; XAN; PPi; Folate; H2O; GMP; AMP; gly-glu-L; Formate; Riboflavin; K+; CoA; Succinate; D-fructose-6-phosphate; Ala-Gln; Nicotinamide; Mg; Cys-Gly; Isocitrate; Gly-Phe; Acetate; Pb; L-Serine; Mn2+; Fe-enterochlin; NH3; Sulfite; Cd2+; L-alanylglycine; Thiamin; ala-L-Thr-L.

Boundary reactions, cytosol, leaves the system: Biomass.